Path2Models BMID000000140369: Streptomycin biosynthesis
Organism: Photobacterium profundum SS9
3 reactions and 3 genes.
The model assigns no subsystems; reactions are grouped by the KEGG pathway of their KEGG reaction, so a group may be only a fragment of its pathway. Arrows are two-way because the pipeline did not curate directions.

reaction | equation | compartment | EC | gene rule | PMID
1D-myo-Inositol 3-phosphate phosphohydrolase | H2O + 1D-myo-inositol 3-phosphate(2-) <=> myo-inositol + phosphate | intracellular | 3.1.3.25 | PBPRA0747 | -
myo-Inositol:NAD+ 2-oxidoreductase | H(+) + NADH(2-) + 2,4,6/3,5-pentahydroxycyclohexanone <=> myo-inositol + NAD(+) | intracellular | 1.1.1.18 | PBPRB0470 | -
alpha-D-Glucose 1-phosphate 1,6-phosphomutase | beta-D-glucose 6-phosphate(2-) <=> alpha-D-glucose 1-phosphate(2-) | intracellular | 5.4.2.2, 5.4.2.5 | PBPRA1040 | -